One subsystem of SRR9205930.asm1 (Gibbons-Lab/2021_microbiome_course_data), a genome-scale metabolic model of an organism or community that the file does not name: 13 reactions and 12 genes.
The model file names no subsystems; reactions are grouped by the subsystem or pathway that their identifiers have in BiGG, VMH, KEGG or MetaCyc, so a group may be only a fragment of its pathway.

1. Dihydroxy acid dehydratase  2 3 dihydroxy 3 methylpentanoate
   (R)-2,3-Dihydroxy-3-methylpentanoate => R 2 Oxo 3 methylpentanoate + H2O  (cytosol)
   Genes: k141_17_32

2. Isoleucine dehydrogenase, EC 1.4.1.20, 1.4.1.9
   H2O + L-Isoleucine + NAD+ <=> R 2 Oxo 3 methylpentanoate + H+ + NADH + Ammonium  (cytosol)

3. Imidazole glycerol 3 phosphate synthase, EC 2.4.2.-, 4.1.3.-
   L-Glutamine + 5-[(5-phospho-1-deoxyribulos-1-ylamino)methylideneamino]-1-(5-phosphoribosyl)imidazole-4-carboxamide => 5-Amino-1-(5-Phospho-D-ribosyl)imidazole-4-carboxamide + D-erythro-1-(Imidazol-4-yl)glycerol 3-phosphate + L-Glutamate + H+  (cytosol)
   Genes: k141_38_34 or (k141_38_32 and k141_38_34)

4. Imidazoleglycerol phosphate dehydratase, EC 4.2.1.19
   D-erythro-1-(Imidazol-4-yl)glycerol 3-phosphate => H2O + 3-(Imidazol-4-yl)-2-oxopropyl phosphate  (cytosol)
   Genes: k141_38_31

5. Histidinol phosphate transaminase, EC 2.6.1.9
   L-Glutamate + 3-(Imidazol-4-yl)-2-oxopropyl phosphate <=> 2-Oxoglutarate + L-Histidinol phosphate  (cytosol)
   Genes: k141_38_30

6. Ornithine transaminase, EC 2.6.1.13
   2-Oxoglutarate + L Ornithine => L-Glutamate 5-semialdehyde + L-Glutamate  (cytosol)
   Genes: k141_52_62

7. Imidazolonepropionase, EC 3.5.2.7
   4-Imidazolone-5-propanoate + H2O => N-Formimidoyl-L-glutamate  (cytosol)
   Genes: k141_33_16

8. Ornithine carbamoyltransferase, EC 2.1.3.3
   Carbamoyl phosphate + L Ornithine <=> L-Citrulline + H+ + Phosphate  (cytosol)
   Genes: k141_21_36

9. Phosphoribosyl AMP cyclohydrolase, EC 3.5.4.19
   H2O + 1-(5-Phosphoribosyl)-AMP => 1-(5-Phosphoribosyl)-5-[(5-phosphoribosylamino)methylideneamino]imidazole-4-carboxamide  (cytosol)
   Genes: k141_38_35

10. Tryptophanase  L cysteine, EC 4.4.1.1, 4.4.1.28, 4.4.1.8
   L-Cysteine + H2O => Hydrogen sulfide + Ammonium + Pyruvate  (cytosol)
   Genes: k141_60_125

11. 2 keto 4 methylthiobutyrate transamination
   2-keto-4-methylthiobutyrate + L-Aspartate => L-Methionine + Oxaloacetate  (cytosol)
   Genes: k141_33_40

12. L methionine S oxide reductase  H2O2
   Hydrogen peroxide + L-Methionine => H2O + L Methionine S oxide  (cytosol)
   Genes: k141_33_17

13. L methionine S oxide reductase  trdrd, EC 1.8.4.13, 1.8.4.14
   L Methionine S oxide + Reduced thioredoxin => H2O + L-Methionine + Oxidized thioredoxin  (cytosol)
   Genes: k141_33_17

Genes: k141_17_32, k141_38_30, k141_38_34, k141_38_32, k141_38_31, k141_33_16, k141_33_17, k141_21_36, k141_52_62, k141_38_35, k141_60_125, k141_33_40

Subsystem: Amino acids and related molecules